Gut microbiome atlas model msp_0198: Steroid hormone biosynthesis
Organism: Coprobacter secundus == Gabonia massiliensis (metagenomic species pangenome msp_0198)
10 reactions.
The model file names no subsystems; reactions are grouped by the subsystem or pathway that their identifiers have in BiGG, VMH, KEGG or MetaCyc, so a group may be only a fragment of its pathway.

1. 5alpha-pregnane-3,20-dione:NADP+ 5-oxidoreductase, EC 1.3.1.30
   NADPH + H+ + Progesterone → NADP + 5alpha-Pregnane-3,20-dione  (cytosol)

2. 3beta-Hydroxyandrost-5-en-17-one 3-sulfate sulfohydrolase, EC 3.1.6.2
   H2O + Dehydroepiandrosterone sulfate → Sulfate + H+ + DHA  (cytosol)

3. Cholesterol-sulfate sulfohydrolase, EC 3.1.6.2
   Sulfate + Cholesterol ⇌ H2O + Cholesterol sulfate  (cytosol)

4. Pregnenolone-sulfate sulfohydrolase, EC 3.1.6.2
   Sulfate + Pregnenolone ⇌ H2O + Pregnenolone sulfate  (cytosol)

5. Estrone 3-sulfate sulfohydrolase, EC 3.1.6.1
   H2O + Estrone 3-sulfate → Sulfate + H+ + Estrone  (cytosol)

6. Cortolone:NAD+ oxidoreductase, EC 1.1.1.53
   NADH + H+ + Urocortisone → NAD + Cortolone  (cytosol)

7. Cortol:NAD+ oxidoreductase, EC 1.1.1.53
   NADH + H+ + Urocortisol → NAD + Cortol  (cytosol)

8. 3alpha,20alpha,21-Trihydroxy-5beta-pregnane-11-one:NAD+, EC 1.1.1.53
   NADH + H+ + 5beta-Pregnane-3alpha,21-diol-11,20-dione → NAD + 3alpha,20alpha,21-Trihydroxy-5beta-pregnane-11-one  (cytosol)

9. Pregnanediol:NAD+ oxidoreductase, EC 1.1.1.53
   NADH + H+ + 3alpha-Hydroxy-5beta-pregnane-20-one → NAD + Diol  (cytosol)

10. 5alpha-Dihydrodeoxycorticosterone:NADP+ 5-oxidoreductase, EC 1.3.1.30
   NADPH + H+ + DOC ⇌ NADP + Allopregnane-21-ol-3,20-dione  (cytosol)